A KEGG organism pathway
Organism: Terrabacter sp. C0L_2 (Prokaryotes > Bacteria > Actinomycetota > Terrabacter)
Projected from a reference pathway through KEGG orthologs, so not all of it need apply to this organism.

Reaction sequence 1
1. Pyruvate => (S)-2-Acetolactate. (S)-2-Acetolactate + CO2 <=> 2 Pyruvate (R00226, EC 2.2.1.6). Catalysed by acetolactate synthase I/II/III large subunit: U5C87_19515; acetolactate synthase I/III small subunit: ilvN (U5C87_19510).
2. (S)-2-Acetolactate <=> 3-Hydroxy-3-methyl-2-oxobutanoic acid (R05071, EC 1.1.1.86). Catalysed by ketol-acid reductoisomerase: ilvC (U5C87_19505).
3. 3-Hydroxy-3-methyl-2-oxobutanoic acid => (R)-2,3-Dihydroxy-3-methylbutanoate. (R)-2,3-Dihydroxy-3-methylbutanoate + NADP+ <=> 3-Hydroxy-3-methyl-2-oxobutanoic acid + NADPH + H+ (R04440, EC 1.1.1.86). Catalysed by ketol-acid reductoisomerase: ilvC.
* Alternative to steps 2-3: (S)-2-Acetolactate => (R)-2,3-Dihydroxy-3-methylbutanoate. (R)-2,3-Dihydroxy-3-methylbutanoate + NADP+ <=> (S)-2-Acetolactate + NADPH + H+ (R04439, EC 1.1.1.86). Catalysed by ketol-acid reductoisomerase: ilvC.
4. (R)-2,3-Dihydroxy-3-methylbutanoate => 3-Methyl-2-oxobutanoic acid. (R)-2,3-Dihydroxy-3-methylbutanoate <=> 3-Methyl-2-oxobutanoic acid + H2O (R04441, EC 4.2.1.9). Catalysed by dihydroxy-acid dehydratase: ilvD (U5C87_19540).
5. 3-Methyl-2-oxobutanoic acid <=> L-Valine. L-Valine + 2-Oxoglutarate <=> 3-Methyl-2-oxobutanoic acid + L-Glutamate (R01214, EC 2.6.1.42). Catalysed by branched-chain amino acid aminotransferase: U5C87_15220, U5C87_19465.
6. New starting compound: 2-Oxobutanoate => (S)-2-Aceto-2-hydroxybutanoate. Pyruvate + 2-Oxobutanoate <=> (S)-2-Aceto-2-hydroxybutanoate + CO2 (R08648, EC 2.2.1.6). Catalysed by acetolactate synthase I/II/III large subunit: U5C87_19515; acetolactate synthase I/III small subunit: ilvN.
7. (S)-2-Aceto-2-hydroxybutanoate <=> (R)-3-Hydroxy-3-methyl-2-oxopentanoate (R05069, EC 1.1.1.86). Catalysed by ketol-acid reductoisomerase: ilvC.
8. (R)-3-Hydroxy-3-methyl-2-oxopentanoate => (R)-2,3-Dihydroxy-3-methylpentanoate. (R)-2,3-Dihydroxy-3-methylpentanoate + NADP+ <=> (R)-3-Hydroxy-3-methyl-2-oxopentanoate + NADPH + H+ (R05068, EC 1.1.1.86). Catalysed by ketol-acid reductoisomerase: ilvC.
9. (R)-2,3-Dihydroxy-3-methylpentanoate => (S)-3-Methyl-2-oxopentanoic acid. (R)-2,3-Dihydroxy-3-methylpentanoate <=> (S)-3-Methyl-2-oxopentanoic acid + H2O (R05070, EC 4.2.1.9). Catalysed by dihydroxy-acid dehydratase: ilvD.
10. (S)-3-Methyl-2-oxopentanoic acid <=> L-Isoleucine. L-Isoleucine + 2-Oxoglutarate <=> (S)-3-Methyl-2-oxopentanoic acid + L-Glutamate (R02199, EC 2.6.1.42). Catalysed by branched-chain amino acid aminotransferase: U5C87_15220, U5C87_19465.

Reaction sequence 2
1. Oxaloacetate + Acetyl-CoA => Citrate. Citrate + CoA <=> Acetyl-CoA + H2O + Oxaloacetate (R00351, EC 2.3.3.1). Catalysed by citrate synthase: U5C87_01200, U5C87_01205, U5C87_09580, U5C87_20890.
2. Citrate => Isocitrate. Citrate <=> cis-Aconitate + H2O (R01325, EC 4.2.1.3). Catalysed by aconitate hydratase A / 2-methylisocitrate dehydratase: acnA (U5C87_16280). Then: Isocitrate <=> cis-Aconitate + H2O (R01900, EC 4.2.1.3). Catalysed by aconitate hydratase A / 2-methylisocitrate dehydratase: acnA. Alternatively: Citrate <=> Isocitrate (R01324, EC 4.2.1.3). Catalysed by aconitate hydratase A / 2-methylisocitrate dehydratase: acnA.
3. Isocitrate => 2-Oxoglutarate. Isocitrate + NADP+ <=> Oxalosuccinate + NADPH + H+ (R01899, EC 1.1.1.42). Catalysed by isocitrate dehydrogenase: U5C87_08405. Then: Oxalosuccinate <=> 2-Oxoglutarate + CO2 (R00268, EC 1.1.1.42). Catalysed by isocitrate dehydrogenase: U5C87_08405. Alternatively: Isocitrate + NADP+ <=> 2-Oxoglutarate + CO2 + NADPH + H+ (R00267, EC 1.1.1.42). Catalysed by isocitrate dehydrogenase: U5C87_08405.

Reaction sequence 3
1. L-Glutamate => N-Acetyl-L-glutamate. Acetyl-CoA + L-Glutamate <=> CoA + N-Acetyl-L-glutamate (R00259, EC 2.3.1.1). Catalysed by amino-acid N-acetyltransferase: U5C87_08935; glutamate N-acetyltransferase / amino-acid N-acetyltransferase: argJ (U5C87_13145); N-acetylglutamate synthase: U5C87_20905.
2. N-Acetyl-L-glutamate => N-Acetyl-L-glutamate 5-phosphate. ATP + N-Acetyl-L-glutamate <=> ADP + N-Acetyl-L-glutamate 5-phosphate (R02649, EC 2.7.2.8). Catalysed by acetylglutamate kinase: argB (U5C87_13150).
3. N-Acetyl-L-glutamate 5-phosphate => N-Acetyl-L-glutamate 5-semialdehyde. N-Acetyl-L-glutamate 5-semialdehyde + Orthophosphate + NADP+ <=> N-Acetyl-L-glutamate 5-phosphate + NADPH + H+ (R03443, EC 1.2.1.38). Catalysed by N-acetyl-gamma-glutamyl-phosphate reductase: argC (U5C87_13140).
4. N-Acetyl-L-glutamate 5-semialdehyde => N-Acetylornithine. N-Acetylornithine + 2-Oxoglutarate <=> N-Acetyl-L-glutamate 5-semialdehyde + L-Glutamate (R02283, EC 2.6.1.11). Catalysed by acetylornithine/N-succinyldiaminopimelate aminotransferase: U5C87_13155.
5. N-Acetylornithine => L-Ornithine. N-Acetylornithine + H2O <=> Acetate + L-Ornithine (R00669, EC 3.5.1.16). Catalysed by acetylornithine deacetylase: argE (U5C87_05280). Alternatively: N-Acetylornithine + L-Glutamate <=> L-Ornithine + N-Acetyl-L-glutamate (R02282, EC 2.3.1.35). Catalysed by glutamate N-acetyltransferase / amino-acid N-acetyltransferase: argJ.

Reaction sequence 4
1. 3-Methyl-2-oxobutanoic acid + Acetyl-CoA => alpha-Isopropylmalate. alpha-Isopropylmalate + CoA <=> Acetyl-CoA + 3-Methyl-2-oxobutanoic acid + H2O (R01213, EC 2.3.3.13). Catalysed by 2-isopropylmalate synthase: leuA (U5C87_18065), cimA (U5C87_19425).
2. alpha-Isopropylmalate => (2R,3S)-3-Isopropylmalate. alpha-Isopropylmalate <=> 2-Isopropylmaleate + H2O (R03968, EC 4.2.1.33). Catalysed by 3-isopropylmalate/(R)-2-methylmalate dehydratase large subunit: leuC (U5C87_19315); 3-isopropylmalate/(R)-2-methylmalate dehydratase small subunit: leuD (U5C87_19310). Then: (2R,3S)-3-Isopropylmalate <=> 2-Isopropylmaleate + H2O (R04001, EC 4.2.1.33). Catalysed by 3-isopropylmalate/(R)-2-methylmalate dehydratase large subunit: leuC; 3-isopropylmalate/(R)-2-methylmalate dehydratase small subunit: leuD.
3. (2R,3S)-3-Isopropylmalate => 4-Methyl-2-oxopentanoate. (2R,3S)-3-Isopropylmalate + NAD+ <=> (2S)-2-Isopropyl-3-oxosuccinate + NADH + H+ (R04426, EC 1.1.1.85). Catalysed by 3-isopropylmalate dehydrogenase: U5C87_19470. Then: 4-Methyl-2-oxopentanoate + CO2 <=> (2S)-2-Isopropyl-3-oxosuccinate (R01652). Non-enzymatic.

Reaction sequence 5 (genes listed for only part of it)
1. Pyruvate => (R)-2-Methylmalate. Reaction R07399. No gene is listed for this step.
2. (R)-2-Methylmalate => 2-Methylmaleate. (R)-2-Methylmalate <=> 2-Methylmaleate + H2O (R03896, EC 4.2.1.35). Catalysed by 3-isopropylmalate/(R)-2-methylmalate dehydratase large subunit: leuC; 3-isopropylmalate/(R)-2-methylmalate dehydratase small subunit: leuD.
3. 2-Methylmaleate => D-erythro-3-Methylmalate. 2-Methylmaleate + H2O <=> D-erythro-3-Methylmalate (R03898, EC 4.2.1.35). Catalysed by 3-isopropylmalate/(R)-2-methylmalate dehydratase large subunit: leuC; 3-isopropylmalate/(R)-2-methylmalate dehydratase small subunit: leuD.
4. D-erythro-3-Methylmalate => 2-Oxobutanoate. 2-Oxobutanoate + CO2 + NADH + H+ <=> D-erythro-3-Methylmalate + NAD+ (R00994, EC 1.1.1.85). Catalysed by 3-isopropylmalate dehydrogenase: U5C87_19470.

Further reactions
* L-Aspartate => 4-Phospho-L-aspartate. ATP + L-Aspartate <=> ADP + 4-Phospho-L-aspartate (R00480, EC 2.7.2.4). Catalysed by aspartate kinase: U5C87_07700.
* 4-Phospho-L-aspartate => L-Aspartate 4-semialdehyde. L-Aspartate 4-semialdehyde + Orthophosphate + NADP+ <=> 4-Phospho-L-aspartate + NADPH + H+ (R02291, EC 1.2.1.11). Catalysed by aspartate-semialdehyde dehydrogenase: U5C87_08580.
* 2-Oxoglutarate <=> L-Glutamate. L-Alanine + 2-Oxoglutarate <=> Pyruvate + L-Glutamate (R00258, EC 2.6.1.2). Catalysed by alanine-synthesizing transaminase: U5C87_01510.
* Links 2-Oxoglutarate + L-Phenylalanine and L-Glutamate + Phenylpyruvate. L-Phenylalanine + 2-Oxoglutarate <=> Phenylpyruvate + L-Glutamate (R00694, EC 2.6.1.1). Catalysed by aspartate aminotransferase: U5C87_07685.
* Links 2-Oxoglutarate + L-Tyrosine and L-Glutamate + 3-(4-Hydroxyphenyl)pyruvate. L-Tyrosine + 2-Oxoglutarate <=> 3-(4-Hydroxyphenyl)pyruvate + L-Glutamate (R00734, EC 2.6.1.1). Catalysed by aspartate aminotransferase: U5C87_07685.
* 2-Oxoglutarate => Succinyl-CoA. 2 Reduced ferredoxin + Succinyl-CoA + CO2 + 2 H+ <=> 2 Oxidized ferredoxin + 2-Oxoglutarate + CoA (R01197, EC 1.2.7.11, 1.2.7.3). Catalysed by 2-oxoglutarate/2-oxoacid ferredoxin oxidoreductase subunit alpha: U5C87_09350; 2-oxoglutarate/2-oxoacid ferredoxin oxidoreductase subunit beta: U5C87_09345.
* 2-Oxoglutarate => Succinyl-CoA. 2-Oxoglutarate + CoA + NAD+ <=> Succinyl-CoA + CO2 + NADH + H+ (R08549, EC 1.2.1.105). Catalysed by dihydrolipoyl dehydrogenase: lpdA (U5C87_16770), lpdA (U5C87_18510); multifunctional 2-oxoglutarate metabolism enzyme: U5C87_20075.
* 2-Oxoadipate => Glutaryl-CoA. 2-Oxoadipate + CoA + NAD+ <=> Glutaryl-CoA + CO2 + NADH + H+ (R01933, EC 1.2.1.-). Catalysed by dihydrolipoyl dehydrogenase: lpdA.
* Pyruvate => Acetyl-CoA. Pyruvate + CoA + NAD+ <=> Acetyl-CoA + CO2 + NADH + H+ (R00209, EC 1.2.1.104). Catalysed by pyruvate dehydrogenase E1 component subunit alpha: pdhA (U5C87_01885); pyruvate dehydrogenase E1 component subunit beta: U5C87_01875; pyruvate dehydrogenase E1 component: aceE (U5C87_17470); dihydrolipoyl dehydrogenase: lpdA; pyruvate dehydrogenase E2 component (dihydrolipoyllysine-residue acetyltransferase): U5C87_01870, sucB (U5C87_16775).
* Pyruvate => Acetyl-CoA. 2 Reduced ferredoxin + Acetyl-CoA + CO2 + 2 H+ <=> 2 Oxidized ferredoxin + Pyruvate + CoA (R01196, EC 1.2.7.11). Catalysed by 2-oxoglutarate/2-oxoacid ferredoxin oxidoreductase subunit alpha: U5C87_09350; 2-oxoglutarate/2-oxoacid ferredoxin oxidoreductase subunit beta: U5C87_09345.
* 3-Methyl-2-oxobutanoic acid => 2-Methylpropanoyl-CoA. 3-Methyl-2-oxobutanoic acid + CoA + NAD+ <=> 2-Methylpropanoyl-CoA + CO2 + NADH + H+ (R01210, EC 1.2.1.25). Catalysed by 2-oxoisovalerate dehydrogenase E1 component subunit alpha: pdhA (U5C87_07100); 2-oxoisovalerate dehydrogenase E1 component subunit beta: U5C87_07105; dihydrolipoyl dehydrogenase: lpdA; 2-oxoisovalerate dehydrogenase E2 component (dihydrolipoyl transacylase): U5C87_07110.
* 2-Oxobutanoate <=> (S)-2-Aminobutanoate. (S)-2-Aminobutanoate + 2-Oxoglutarate <=> 2-Oxobutanoate + L-Glutamate (R10991, EC 2.6.1.42). Catalysed by branched-chain amino acid aminotransferase: U5C87_15220, U5C87_19465.
* (S)-3-Methyl-2-oxopentanoic acid => (S)-2-Methylbutanoyl-CoA. (S)-3-Methyl-2-oxopentanoic acid + CoA + NAD+ <=> (S)-2-Methylbutanoyl-CoA + CO2 + NADH + H+ (R03171, EC 1.2.1.25). Catalysed by 2-oxoisovalerate dehydrogenase E1 component subunit alpha: pdhA; 2-oxoisovalerate dehydrogenase E1 component subunit beta: U5C87_07105; dihydrolipoyl dehydrogenase: lpdA; 2-oxoisovalerate dehydrogenase E2 component (dihydrolipoyl transacylase): U5C87_07110.
* Oxaloacetate <=> L-Aspartate. L-Aspartate + 2-Oxoglutarate <=> Oxaloacetate + L-Glutamate (R00355, EC 2.6.1.1). Catalysed by aspartate aminotransferase: U5C87_07685.
* alpha-Isopropylmalate => (2R,3S)-3-Isopropylmalate. (2R,3S)-3-Isopropylmalate <=> alpha-Isopropylmalate (R10170, EC 4.2.1.33). Catalysed by 3-isopropylmalate/(R)-2-methylmalate dehydratase large subunit: leuC; 3-isopropylmalate/(R)-2-methylmalate dehydratase small subunit: leuD.
* (2R,3S)-3-Isopropylmalate => 4-Methyl-2-oxopentanoate. (2R,3S)-3-Isopropylmalate + NAD+ <=> 4-Methyl-2-oxopentanoate + CO2 + NADH + H+ (R10052, EC 1.1.1.85). Catalysed by 3-isopropylmalate dehydrogenase: U5C87_19470.
* 4-Methyl-2-oxopentanoate <=> L-Leucine. L-Leucine + 2-Oxoglutarate <=> 4-Methyl-2-oxopentanoate + L-Glutamate (R01090, EC 2.6.1.42). Catalysed by branched-chain amino acid aminotransferase: U5C87_15220, U5C87_19465.
* 4-Methyl-2-oxopentanoate => 3-Methylbutanoyl-CoA. 4-Methyl-2-oxopentanoate + CoA + NAD+ <=> 3-Methylbutanoyl-CoA + CO2 + NADH + H+ (R01651, EC 1.2.1.25). Catalysed by 2-oxoisovalerate dehydrogenase E1 component subunit alpha: pdhA; 2-oxoisovalerate dehydrogenase E1 component subunit beta: U5C87_07105; dihydrolipoyl dehydrogenase: lpdA; 2-oxoisovalerate dehydrogenase E2 component (dihydrolipoyl transacylase): U5C87_07110.
* L-Alanine <=> Pyruvate. L-Alanine + Glyoxylate <=> Pyruvate + Glycine (R00369, EC 2.6.1.44). Catalysed by alanine-glyoxylate transaminase / serine-glyoxylate transaminase / serine-pyruvate transaminase: U5C87_21525.
* 2-(2'-Methylthio)ethylmalic acid <=> 3-(2'-Methylthio)ethylmalic acid (R08620, EC 4.2.1.170). Catalysed by 3-isopropylmalate/(R)-2-methylmalate dehydratase large subunit: leuC.
* Links 2-Oxo-5-methylthiopentanoic acid and Homomethionine. 2-Oxo-5-methylthiopentanoic acid + L-Amino acid <=> Homomethionine + 2-Oxo acid (R08622, EC 2.6.1.-). Catalysed by branched-chain amino acid aminotransferase: U5C87_15220, U5C87_19465.
* 2-(3'-Methylthio)propylmalic acid <=> 3-(3'-Methylthio)propylmalic acid (R08624, EC 4.2.1.170). Catalysed by 3-isopropylmalate/(R)-2-methylmalate dehydratase large subunit: leuC.
* Links 2-Oxo-6-methylthiohexanoic acid and Dihomomethionine. 2-Oxo-6-methylthiohexanoic acid + L-Amino acid <=> Dihomomethionine + 2-Oxo acid (R08626, EC 2.6.1.-). Catalysed by branched-chain amino acid aminotransferase: U5C87_15220, U5C87_19465.
* 2-(4'-Methylthio)butylmalic acid <=> 3-(4'-Methylthio)butylmalic acid (R08628, EC 4.2.1.170). Catalysed by 3-isopropylmalate/(R)-2-methylmalate dehydratase large subunit: leuC.
* 2-(5'-Methylthio)pentylmalic acid <=> 3-(5'-Methylthio)pentylmalic acid (R08634, EC 4.2.1.170). Catalysed by 3-isopropylmalate/(R)-2-methylmalate dehydratase large subunit: leuC.
* 2-(6'-Methylthio)hexylmalic acid <=> 3-(6'-Methylthio)hexylmalic acid (R08641, EC 4.2.1.170). Catalysed by 3-isopropylmalate/(R)-2-methylmalate dehydratase large subunit: leuC.
* 2-(7'-Methylthio)heptylmalic acid <=> 3-(7'-Methylthio)heptylmalic acid (R08645, EC 4.2.1.170). Catalysed by 3-isopropylmalate/(R)-2-methylmalate dehydratase large subunit: leuC.

Name of this pathway: 2-Oxocarboxylic acid metabolism - Terrabacter sp. C0L_2
KEGG pathway ted01210
Class: Pathway map

Modules complete in this genome
* Valine/isoleucine biosynthesis, pyruvate => valine / 2-oxobutanoate => isoleucine (M00019)
* Ornithine biosynthesis, glutamate => ornithine (M00028)
* Citrate cycle, first carbon oxidation, oxaloacetate => 2-oxoglutarate (M00010)
* Citrate cycle, second carbon oxidation, 2-oxoglutarate => oxaloacetate (M00011)
* Leucine biosynthesis, 2-oxoisovalerate => 2-oxoisocaproate (M00432)
* Pyruvate oxidation, pyruvate => acetyl-CoA (M00307)
